Organism: Nitrosomonas eutropha
Category: Metabolite Pathway / Metabolic
Propagated by homology from SMP0653278

Description:
The metabolism of 1-Acyl-sn-glycero-3-phosphoethanolamine compounds represents a tightly coordinated sequence of biosynthetic and degradative processes that connect lipid metabolism with central carbon pathways such as glycolysis. The pathway typically begins with the formation of glycerol 3-phosphate, generated through the NADPH-dependent reduction of dihydroxyacetone phosphate (DHAP) by glycerol-3-phosphate dehydrogenase, linking the lipid pathway to glycolytic intermediates. This glycerol 3-phosphate then serves as a foundational scaffold for phospholipid biosynthesis. In the first acylation step, glycerol-3-phosphate acyltransferase transfers an acyl group from a corresponding acyl-CoA (such as lauroyl-, myristoyl-, or palmitoyl-CoA) to the sn-1 position, producing a lysophosphatidic acid (LysoPA) species. A second acyl chain, typically unsaturated, is added at the sn-2 position by 1-acylglycerol-3-phosphate O-acyltransferase, forming a fully acylated phosphatidic acid (PA). This PA is then activated by CDP-diglyceride synthetase using cytidine triphosphate (CTP) to yield CDP-diacylglycerol (CDP-DG), a key intermediate in the biosynthesis of phospholipids. Through the action of phosphatidylserine synthase, L-serine is incorporated to form phosphatidylserine (PS), which is subsequently decarboxylated by phosphatidylserine decarboxylase to produce phosphatidylethanolamine (PE). This PE can then undergo N-acylation of its ethanolamine headgroup, catalyzed by phospholipase A1, which transfers an additional acyl group (often saturated) from an acyl-CoA to form 1-Acyl-sn-glycero-3-phosphoethanolamine (N-acyl-PE). At this point, the N-acyl-PE molecule may function as a membrane-associated signaling or structural lipid. However, it can also be routed back into central metabolism. Glycerophosphoryl diester phosphodiesterase hydrolyzes the compound to yield 1-acyl-sn-glycerol 3-phosphate, ethanolamine, and a proton. The liberated ethanolamine is further catabolized by ethanolamine ammonia-lyase, which converts it into acetaldehyde and ammonia. Acetaldehyde is then oxidized by acetaldehyde dehydrogenase in the presence of NAD⁺ and Coenzyme A to form acetyl-CoA, a core metabolic intermediate that feeds directly into the TCA cycle or glycolysis via the acetyl-CoA.

Pathway: 1-Acyl-sn-glycero-3-phosphoethanolamine (N-C14:0) metabolism (SMP0695935)